One subsystem of GCA_013304445.1 (dienerlab/2026_strain_course), a genome-scale metabolic model of an organism or community that the file does not name: 8 reactions and 2 genes.

- H2O + L-Arginine -> NH3 + Citrulline in the cytosol. L-Arginine iminohydrolase (EC 3.5.3.6), no gene assigned.
- Carbamoylphosphate + Ornithine -> Phosphate + H+ + Citrulline in the cytosol. Carbamoyl-phosphate:L-ornithine carbamoyltransferase (EC 2.1.3.3), encoded by JAAITA010000009_1_67.
- NAD + trans-4-Hydroxy-L-proline -> 2 H+ + NADH + 3-Hydroxy-L-1-pyrroline-5-carboxylate in the cytosol. trans-4-Hydroxy-L-proline:NAD+ 5-oxidoreductase (EC 1.5.1.2), encoded by JAAITA010000001_1_91.
- NADP + trans-4-Hydroxy-L-proline -> 2 H+ + NADPH + 3-Hydroxy-L-1-pyrroline-5-carboxylate in the cytosol. trans-4-Hydroxy-L-proline:NADP+ 5-oxidoreductase (EC 1.5.1.2), encoded by JAAITA010000001_1_91.
- L-Glutamate5-semialdehyde -> H2O + H+ + 1-Pyrroline-5-carboxylate in the cytosol. L-glutamate 5-semialdehyde dehydratase (spontaneous), no gene assigned.
- 2 H+ + NADH + 1-Pyrroline-5-carboxylate -> NAD + L-Proline in the cytosol. L-Proline:NAD+ 5-oxidoreductase (EC 1.5.1.2), encoded by JAAITA010000001_1_91.
- L-Proline + Ubiquinone-8 -> H+ + 1-Pyrroline-5-carboxylate + Ubiquinol-8 in the cytosol. proline oxidase (EC 1.5.1.2), encoded by JAAITA010000001_1_91.
- 2 H+ + NADPH + 1-Pyrroline-5-carboxylate -> NADP + L-Proline in the cytosol. L-Proline:NADP+ 5-oxidoreductase (EC 1.5.1.2), encoded by JAAITA010000001_1_91.

Genes: JAAITA010000001_1_91, JAAITA010000009_1_67

Subsystem: PWY-8187